Glycolysis / Gluconeogenesis in Pseudomonas aeruginosa
Subsystem of Pseudomonas_aeruginosa_X9820_SEED_model (liaochen1988/Source_code_for_Pseudomonas_Metabolomics_Paper), a genome-scale metabolic model of Pseudomonas aeruginosa. It holds 22 reactions and 37 genes.
The model file names no subsystems; reactions are grouped by the subsystem or pathway that their identifiers have in BiGG, VMH, KEGG or MetaCyc, so a group may be only a fragment of its pathway.

reaction | equation | compartment | EC | gene rule | PMID
rxn00247_c0: ATP oxaloacetate carboxy lyase transphosphorylatingphosphoenolpyruvate forming | ATP + Oxaloacetate => ADP + CO2 + Phosphoenolpyruvate | cytosol_0 | 4.1.1.49 | fig|287.6627.peg.2846 or fig|287.6627.peg.5614 | -
rxn00519_c0: ITP oxaloacetate carboxy lyase adding ITP phosphoenolpyruvate forming | Oxaloacetate + ITP <=> CO2 + Phosphoenolpyruvate + IDP | cytosol_0 | 4.1.1.32 | fig|287.6627.peg.5747 | -
rxn00148_c0: ATP pyruvate 2 O phosphotransferase | ATP + Pyruvate <=> ADP + Phosphoenolpyruvate + H+ | cytosol_0 | 2.7.1.40 | fig|287.6627.peg.3775 or fig|287.6627.peg.4698 | -
rxn00459_c0: 2 phospho D glycerate hydro lyase phosphoenolpyruvate forming | 2-Phospho-D-glycerate <=> H2O + Phosphoenolpyruvate | cytosol_0 | 4.2.1.11 | fig|287.6627.peg.1352 | -
rxn00305_c0: GTP oxaloacetate carboxy lyase adding GTPphosphoenolpyruvate forming | Oxaloacetate + GTP => CO2 + GDP + Phosphoenolpyruvate | cytosol_0 | 4.1.1.32 | fig|287.6627.peg.5747 | -
rxn00499_c0: (S)-Lactate:NAD+ oxidoreductase | NAD + L-Lactate <=> NADH + Pyruvate + H+ | cytosol_0 | 1.1.1.27 | (fig|287.6627.peg.5177 or fig|287.6627.peg.2744) or (fig|287.6627.peg.5177 or fig|287.6627.peg.2744) | -
rxn00011_c0: pyruvate thiamin diphosphate acetaldehydetransferase decarboxylating | Pyruvate + TPP + H+ => CO2 + 2-Hydroxyethyl-ThPP | cytosol_0 | 1.2.4.1, 2.2.1.6, 4.1.1.1 | (fig|287.6627.peg.5096 and fig|287.6627.peg.5097) or fig|287.6627.peg.5429 | -
rxn02342_c0: 2-(alpha-Hydroxyethyl)thiamine diphosphate:lipoamide | Lipoamide + 2-Hydroxyethyl-ThPP <=> TPP + S-Acetyldihydrolipoamide | cytosol_0 | 1.2.4.1 | fig|287.6627.peg.5429 | -
rxn01871_c0: acetyl-CoA:enzyme N6-(dihydrolipoyl)lysine S-acetyltransferase | Acetyl-CoA + Dihydrolipoamide <=> CoA + S-Acetyldihydrolipoamide | cytosol_0 | 2.3.1.12 | fig|287.6627.peg.5430 or fig|287.6627.peg.811 | -
rxn01106_c0: 2-Phospho-D-glycerate 2,3-phosphomutase | 2-Phospho-D-glycerate <=> 3-Phosphoglycerate | cytosol_0 | 5.4.2.1, 5.4.2.11, 5.4.2.12 | fig|287.6627.peg.5549 | -
rxn01100_c0: ATP:3-phospho-D-glycerate 1-phosphotransferase | ATP + 3-Phosphoglycerate <=> ADP + 1,3-Bisphospho-D-glycerate | cytosol_0 | 2.7.2.3 | fig|287.6627.peg.576 | -
rxn00781_c0: D-Glyceraldehyde-3-phosphate:NAD+ oxidoreductase(phosphorylating) | NAD + Phosphate + Glyceraldehyde3-phosphate <=> NADH + H+ + 1,3-Bisphospho-D-glycerate | cytosol_0 | 1.2.1.12, 1.2.1.59 | fig|287.6627.peg.1799 | -
rxn01216_c0: 3 phospho D glycerate 1 2 phosphomutase | H+ + 1,3-Bisphospho-D-glycerate <=> DPG | cytosol_0 | 5.4.2.1, 5.4.2.4 | fig|287.6627.peg.5749 or fig|287.6627.peg.2080 | -
rxn00782_c0: D-Glyceraldehyde-3-phosphate:NADP+ oxidoreductase(phosphorylating) | NADPH + H+ + 1,3-Bisphospho-D-glycerate => NADP + Phosphate + Glyceraldehyde3-phosphate | cytosol_0 | 1.2.1.13, 1.2.1.59 | fig|287.6627.peg.273 | -
rxn00747_c0: D glyceraldehyde 3 phosphate aldose ketose isomerase | Glyceraldehyde3-phosphate <=> Glycerone-phosphate | cytosol_0 | 5.3.1.1 | fig|287.6627.peg.5154 | -
rxn00543_c0: Ethanol:NAD+ oxidoreductase | NAD + Ethanol <=> NADH + H+ + Acetaldehyde | cytosol_0 | 1.1.1.1, 1.1.1.71 | (fig|287.6627.peg.3119 or fig|287.6627.peg.2855 or fig|287.6627.peg.5608 or fig|287.6627.peg.5856 or fig|287.6627.peg.3248 or fig|287.6627.peg.4159) or (fig|287.6627.peg.5608 or fig|287.6627.peg.5856 or fig|287.6627.peg.3119 or fig|287.6627.peg.2855 or fig|287.6627.peg.3248 or fig|287.6627.peg.4159) | -
rxn00506_c0: Acetaldehyde:NAD+ oxidoreductase | H2O + NAD + Acetaldehyde => NADH + Acetate + 2 H+ | cytosol_0 | 1.2.1.3, 1.2.1.5 | fig|287.6627.peg.3113 or fig|287.6627.peg.773 or fig|287.6627.peg.226 or fig|287.6627.peg.5738 or fig|287.6627.peg.3255 or fig|287.6627.peg.951 or fig|287.6627.peg.380 | -
rxn00704_c0: alpha-D-Glucose 1-phosphate 1,6-phosphomutase | Glucose-1-phosphate <=> D-glucose-6-phosphate | cytosol_0 | 5.4.2.2, 5.4.2.5 | fig|287.6627.peg.5749 | -
rxn01977_c0: alpha-D-Glucose 6-phosphate ketol-isomerase | D-glucose-6-phosphate <=> beta-D-Glucose 6-phosphate | cytosol_0 | 5.1.3.15, 5.3.1.9 | fig|287.6627.peg.5137 | -
rxn02380_c0: beta-D-Glucose 6-phosphate ketol-isomerase | beta-D-Glucose 6-phosphate <=> D-fructose-6-phosphate | cytosol_0 | 5.3.1.9 | fig|287.6627.peg.5137 | -
rxn01169_c0: ATP beta D glucose 6 phosphotransferase | ATP + beta-D-Glucose <=> ADP + H+ + beta-D-Glucose 6-phosphate | cytosol_0 | 2.7.1.1, 2.7.1.2 | fig|287.6627.peg.1802 | -
rxn01171_c0: D glucose 1 epimerase | D-Glucose <=> beta-D-Glucose | cytosol_0 | 5.1.3.3 | fig|287.6627.peg.5851 or fig|287.6627.peg.1810 | -

Genes: fig|287.6627.peg.2846, fig|287.6627.peg.5614, fig|287.6627.peg.5429, fig|287.6627.peg.5747, fig|287.6627.peg.3775, fig|287.6627.peg.4698, fig|287.6627.peg.1799, fig|287.6627.peg.3113, fig|287.6627.peg.773, fig|287.6627.peg.226, fig|287.6627.peg.5738, fig|287.6627.peg.3255, fig|287.6627.peg.951, fig|287.6627.peg.380, fig|287.6627.peg.5137, fig|287.6627.peg.5177, fig|287.6627.peg.2744, fig|287.6627.peg.5154, fig|287.6627.peg.5430, fig|287.6627.peg.811, fig|287.6627.peg.1802, fig|287.6627.peg.576, fig|287.6627.peg.5549, fig|287.6627.peg.3119, fig|287.6627.peg.2855, fig|287.6627.peg.5608, fig|287.6627.peg.5856, fig|287.6627.peg.3248, fig|287.6627.peg.4159, fig|287.6627.peg.5096, fig|287.6627.peg.5097, fig|287.6627.peg.1352, fig|287.6627.peg.5749, fig|287.6627.peg.2080, fig|287.6627.peg.273, fig|287.6627.peg.5851, fig|287.6627.peg.1810